One subsystem of 1311573.5 (emmamglass/PATHGENN), a genome-scale metabolic model of Helicobacter pylori UM032: 10 reactions and 11 genes.
The model file names no subsystems; reactions are grouped by the subsystem or pathway that their identifiers have in BiGG, VMH, KEGG or MetaCyc, so a group may be only a fragment of its pathway.
The model names genes by KEGG entries, such as hpyr:K747_06605. These are probably homologs, not this organism's own genes.

- NAD + tetrahydrodipicolinate ⇌ NADH + Dihydrodipicolinate + H+ in the cytosol. (S)-2,3,4,5-tetrahydropyridine-2,6-dicarboxylate:NAD(P)+ oxidoreductase (EC 1.3.1.26), encoded by hpyr:K747_06605.
- NADP + tetrahydrodipicolinate ⇌ NADPH + H+ + Dihydrodipicolinate in the cytosol. (S)-2,3,4,5-tetrahydropyridine-2,6-dicarboxylate:NAD(P)+ oxidoreductase (EC 1.3.1.26), encoded by hpyr:K747_06605.
- N-Succinyl-L-2,6-diaminopimelate + H2O ⇌ Succinate + LL-2,6-Diaminopimelate in the cytosol. N-Succinyl-LL-2,6-diaminoheptanedioate amidohydrolase (EC 3.5.1.18), encoded by hpyr:K747_09720.
- LL-2,6-Diaminopimelate ⇌ meso-2,6-Diaminopimelate in the cytosol. DAPE (EC 5.1.1.7), encoded by hpyr:K747_06900.
- H+ + meso-2,6-Diaminopimelate → CO2 + L-Lysine in the cytosol. DAP-decarboxylase (EC 4.1.1.20), encoded by hpyr:K747_10130.
- Saccharopine + H2O + NAD ⇌ L-Lysine + NADH + 2-Oxoglutarate + H+ in the cytosol. N6-(L-1,3-Dicarboxypropyl)-L-Lysine:Nad+ Oxidoreductase (L-Lysine-Forming) (EC 1.5.1.7), encoded by hpyr:K747_03640.
- N-Succinyl-L-2,6-diaminopimelate + 2-Oxoglutarate ⇌ N-Succinyl-L-2-amino-6-oxopimelate + L-Glutamate in the cytosol. N-Succinyl-L-2,6-Diaminoheptanedioate:2-Oxoglutarate Amino-Transferase (EC 2.6.1.17), encoded by hcl:NCTC13205_00032.
- H2O + Succinyl-CoA + tetrahydrodipicolinate ⇌ N-Succinyl-L-2-amino-6-oxopimelate + CoA in the cytosol. Succinyl-Coa:2,3,4,5-Tetrahydropyridine-2,6-Dicarboxylate N-Succinyltransferase (EC 2.3.1.117), encoded by hpyr:K747_07215.
- ATP + meso-2,6-Diaminopimelate + UDP-N-acetylmuramoyl-L-alanyl-D-glutamate → UDP-N-acetylmuramoyl-L-alanyl-D-gamma-glutamyl-meso-2-6-diaminopimelate + ADP + Phosphate + H+ in the cytosol. Udp-N-Acetylmuramoyl-L-Alanyl-D-Glutamate:(L)-Meso-2,6-Diaminoheptanedioate Gamma-Ligase (Adp-Forming) (EC 6.3.2.13), encoded by hpyr:K747_12660.
- UDP-N-acetylmuramoyl-L-alanyl-D-gamma-glutamyl-meso-2-6-diaminopimelate + ATP + Ala-Ala ⇌ UDP-N-acetylmuramoyl-L-alanyl-D-glutamyl-6-carboxy-L-lysyl-D-alanyl- D-alanine + ADP + Phosphate + H+ in the cytosol. UDP-N-acetylmuramoyl-L-alanyl-D-glutamyl-meso-2,6-diaminopimeloyl-D-alanyl-D-alanine synthetase (EC 6.3.2.10, 6.3.2.15), encoded by slac:SKTS_14590 or hmo:HM1_1592 or hpyr:K747_07900.

Genes: hpyr:K747_06605, hcl:NCTC13205_00032, slac:SKTS_14590, hmo:HM1_1592, hpyr:K747_07900, hpyr:K747_06900, hpyr:K747_09720, hpyr:K747_03640, hpyr:K747_07215, hpyr:K747_10130, hpyr:K747_12660

Subsystem: Lysine biosynthesis